A KEGG organism pathway
Organism: Mycobacterium tuberculosis variant bovis BCG Korea 1168P (Prokaryotes > Bacteria > Actinomycetota > Mycobacterium)
Projected from a reference pathway through KEGG orthologs, so not all of it need apply to this organism.

Reactions
  3-Hydroxyanthranilate => Cinnavalininate. 2 3-Hydroxyanthranilate + 4 Oxygen <=> Cinnavalininate + 2 Superoxide + 2 Hydrogen peroxide + 2 H+ (R02670, EC 1.11.1.21). Catalysed by catalase-peroxidase: K60_020010.
  Indole-3-acetaldehyde => Indole-3-acetate. Indole-3-acetaldehyde + NAD+ + H2O <=> Indole-3-acetate + NADH + H+ (R02678, EC 1.2.1.3). Catalysed by aldehyde dehydrogenase (NAD+): K60_002430, K60_001630, K60_008210.
  (Indol-3-yl)acetamide => Indole-3-acetate. (Indol-3-yl)acetamide + H2O <=> Indole-3-acetate + Ammonia (R03096, EC 3.5.1.4). Catalysed by amidase: K60_013540, K60_024490, K60_032950, K60_029900, K60_035140.
  3-Hydroxykynurenamine => 4,8-Dihydroxyquinoline. 3-Hydroxykynurenamine + Oxygen <=> 4,8-Dihydroxyquinoline + Ammonia + Hydrogen peroxide (R04907, EC 1.4.3.4). Catalysed by monoamine oxidase: K60_032900.
  2-Oxoadipate => Glutaryl-CoA. 2-Oxoadipate + CoA + NAD+ <=> Glutaryl-CoA + CO2 + NADH + H+ (R01933, EC 1.2.1.-). Catalysed by dihydrolipoyl dehydrogenase: K60_004880.
  Glutaryl-CoA => Crotonoyl-CoA. Glutaryl-CoA + Electron-transferring flavoprotein <=> Crotonoyl-CoA + Reduced electron-transferring flavoprotein + CO2 (R02488, EC 1.3.8.6). Catalysed by glutaryl-CoA dehydrogenase: K60_004200.
  Crotonoyl-CoA => (S)-3-Hydroxybutanoyl-CoA. (S)-3-Hydroxybutanoyl-CoA <=> Crotonoyl-CoA + H2O (R03026, EC 4.2.1.17). Catalysed by enoyl-CoA hydratase: K60_011500, K60_025810, K60_015780, K60_031520; 3-hydroxyacyl-CoA dehydrogenase / enoyl-CoA hydratase / 3-hydroxybutyryl-CoA epimerase: K60_009180.
  (S)-3-Hydroxybutanoyl-CoA => Acetoacetyl-CoA. (S)-3-Hydroxybutanoyl-CoA + NAD+ <=> Acetoacetyl-CoA + NADH + H+ (R01975, EC 1.1.1.35). Catalysed by 3-hydroxyacyl-CoA dehydrogenase / enoyl-CoA hydratase / 3-hydroxybutyryl-CoA epimerase: K60_009180.
  Acetoacetyl-CoA => Acetyl-CoA. 2 Acetyl-CoA <=> CoA + Acetoacetyl-CoA (R00238, EC 2.3.1.16, 2.3.1.9). Catalysed by acetyl-CoA C-acetyltransferase: K60_002650, K60_009170, K60_014220, K60_011540, K60_019540, K60_009770, K60_036580, K60_036840, K60_036940.
  5-Hydroxykynurenamine => 4,6-Dihydroxyquinoline. 5-Hydroxykynurenamine + H2O + Oxygen <=> 4,6-Dihydroxyquinoline + Ammonia + Hydrogen peroxide + H2O (R04908, EC 1.4.3.4). Catalysed by monoamine oxidase: K60_032900.
  Serotonin => 5-Hydroxyindoleacetaldehyde. Serotonin + H2O + Oxygen <=> 5-Hydroxyindoleacetaldehyde + Ammonia + Hydrogen peroxide (R02908, EC 1.4.3.4). Catalysed by monoamine oxidase: K60_032900.
  5-Hydroxyindoleacetaldehyde => 5-Hydroxyindoleacetate. 5-Hydroxyindoleacetaldehyde + NAD+ + H2O <=> 5-Hydroxyindoleacetate + H+ + NADH (R04903, EC 1.2.1.3). Catalysed by aldehyde dehydrogenase (NAD+): K60_002430, K60_001630, K60_008210.
  Tryptamine => Indole-3-acetaldehyde. Tryptamine + H2O + Oxygen <=> Indole-3-acetaldehyde + Ammonia + Hydrogen peroxide (R02173, EC 1.4.3.4). Catalysed by monoamine oxidase: K60_032900.

Compounds on the reference map, across all species
Acetyl-CoA; L-Tryptophan; Anthranilate; 2-Oxoadipate; L-Kynurenine; Indolepyruvate; Acetoacetyl-CoA; Tryptamine; Indole; Glutaryl-CoA; 3-Hydroxyanthranilate; Indole-3-acetaldehyde; 5-Hydroxy-L-tryptophan; Serotonin; Crotonoyl-CoA; Indole-3-acetate; Indole-3-ethanol; N-Acetylserotonin; 7,8-Dihydroxykynurenate; (S)-3-Hydroxybutanoyl-CoA; 7,8-Dihydro-7,8-dihydroxykynurenate; 4-(2-Aminophenyl)-2,4-dioxobutanoate; Melatonin; 4-Hydroxy-2-quinolinecarboxylic acid; 2-Aminophenol; 2-Aminophenoxazin-3-one; N-Acetylisatin; 2-Aminomuconate; N-Acetylindoxyl; Xanthurenic acid; (Indol-3-yl)acetamide; L-Formylkynurenine; 2,3-Dihydroxyindole; Indole-3-acetaldehyde oxime; 3-Indoleacetonitrile; 3-Hydroxy-L-kynurenine; (Indol-3-yl)glycolaldehyde; gamma-Oxalocrotonate; 2-Formylaminobenzaldehyde; Quinolinate; 2-Aminomuconate semialdehyde; 2-Amino-3-carboxymuconate semialdehyde; 5-Hydroxyindoleacetaldehyde; 5-Hydroxyindoleacetate; 3-Hydroxykynurenamine; 4,8-Dihydroxyquinoline; 5-Hydroxykynurenamine; 4,6-Dihydroxyquinoline; Cinnavalininate; 5-(3'-Carboxy-3'-oxopropenyl)-4,6-dihydroxypicolinate; Formyl-N-acetyl-5-methoxykynurenamine; 6-Hydroxymelatonin; 3-Methylindolepyruvate; 4-(2-Amino-3-hydroxyphenyl)-2,4-dioxobutanoate; 5-Hydroxyindolepyruvate; Formyl-5-hydroxykynurenamine; 5-Hydroxy-N-formylkynurenine; 5-Hydroxykynurenine; 4-(2-Amino-5-hydroxyphenyl)-2,4-dioxobutanoate; Formylanthranilate; 5-(2'-Formylethyl)-4,6-dihydroxypicolinate; 5-(2'-Carboxyethyl)-4,6-dihydroxypicolinate; 5-(3'-Carboxy-3'-oxopropyl)-4,6-dihydroxypicolinate; Indoxyl; 5-Methoxytryptamine; 5-Methoxyindoleacetate; 6-Hydroxykynurenate; 8-Methoxykynurenate; 3-Methoxyanthranilate; 5-Hydroxyindoleacetylglycine; 3-Methyldioxyindole; 2-Formaminobenzoylacetate; Glucobrassicin; N-Methylserotonin; N-Methyltryptamine; Skatole; Picolinic acid; Indolylmethylthiohydroximate; Indolylmethyl-desulfoglucosinolate; S-(Indolylmethylthiohydroximoyl)-L-cysteine; N-Hydroxyl-tryptamine; (R)-(Indol-3-yl)lactate; 2-Oxoindole-3-acetate

Name of this pathway: Tryptophan metabolism - Mycobacterium tuberculosis variant bovis BCG Korea 1168P
KEGG pathway mbk00380
Class: Metabolism > Amino acid metabolism

Related pathways
  Glycolysis / Gluconeogenesis; Benzoate degradation; Phenylalanine, tyrosine and tryptophan biosynthesis; Aminobenzoate degradation; Nicotinate and nicotinamide metabolism
